A KEGG organism pathway
Organism: Streptomyces sp. S6 (Prokaryotes > Bacteria > Actinomycetota > Streptomyces)
Genes are placed on KEGG's reference pathway by orthology. The organism may not use every step.

Reactions:
UDP-N-acetyl-alpha-D-glucosamine => UDP-N-acetyl-3-(1-carboxyvinyl)-D-glucosamine. Phosphoenolpyruvate + UDP-N-acetyl-alpha-D-glucosamine <=> UDP-N-acetyl-3-(1-carboxyvinyl)-D-glucosamine + Orthophosphate (R00660, EC 2.5.1.7). Catalysed by UDP-N-acetylglucosamine 1-carboxyvinyltransferase: murA (EQG64_11875), EQG64_28475.
UDP-N-acetylmuramate => UDP-N-acetylmuramoyl-L-alanine. ATP + UDP-N-acetylmuramate + L-Alanine <=> ADP + Orthophosphate + UDP-N-acetylmuramoyl-L-alanine (R03193, EC 6.3.2.8). Catalysed by UDP-N-acetylmuramate--alanine ligase: EQG64_28690.
UDP-N-acetylmuramoyl-L-alanine => UDP-N-acetylmuramoyl-L-alanyl-D-glutamate. ATP + UDP-N-acetylmuramoyl-L-alanine + D-Glutamate <=> ADP + Orthophosphate + UDP-N-acetylmuramoyl-L-alanyl-D-glutamate (R02783, EC 6.3.2.9). Catalysed by UDP-N-acetylmuramoylalanine--D-glutamate ligase: EQG64_07200.
UDP-N-acetylmuramoyl-L-alanyl-gamma-D-glutamyl-L-lysine + D-Alanyl-D-alanine => UDPMurNAc(oyl-L-Ala-D-gamma-Glu-L-Lys-D-Ala-D-Ala). ATP + UDP-N-acetylmuramoyl-L-alanyl-gamma-D-glutamyl-L-lysine + D-Alanyl-D-alanine <=> ADP + Orthophosphate + UDPMurNAc(oyl-L-Ala-D-gamma-Glu-L-Lys-D-Ala-D-Ala) (R04573, EC 6.3.2.10). Catalysed by UDP-N-acetylmuramoyl-tripeptide--D-alanyl-D-alanine ligase: murF (EQG64_07210).
UDPMurNAc(oyl-L-Ala-D-gamma-Glu-L-Lys-D-Ala-D-Ala) + di-trans,poly-cis-Undecaprenyl phosphate => MurAc(oyl-L-Ala-D-gamma-Glu-L-Lys-D-Ala-D-Ala)-diphospho-undecaprenol. UDPMurNAc(oyl-L-Ala-D-gamma-Glu-L-Lys-D-Ala-D-Ala) + di-trans,poly-cis-Undecaprenyl phosphate <=> UMP + MurAc(oyl-L-Ala-D-gamma-Glu-L-Lys-D-Ala-D-Ala)-diphospho-undecaprenol (R05629, EC 2.7.8.13). Catalysed by phospho-N-acetylmuramoyl-pentapeptide-transferase: EQG64_07205.
Undecaprenyl-diphospho-N-acetylmuramoyl-(N-acetylglucosamine)-L-alanyl-gamma-D-glutamyl-L-lysyl-D-alanyl-D-alanine => Undecaprenyl-diphospho-N-acetylmuramoyl-(N-acetylglucosamine)-L-alanyl-D-isoglutaminyl-L-lysyl-D-alanyl-D-alanine. ATP + Undecaprenyl-diphospho-N-acetylmuramoyl-(N-acetylglucosamine)-L-alanyl-gamma-D-glutamyl-L-lysyl-D-alanyl-D-alanine + Ammonia <=> ADP + Orthophosphate + Undecaprenyl-diphospho-N-acetylmuramoyl-(N-acetylglucosamine)-L-alanyl-D-isoglutaminyl-L-lysyl-D-alanyl-D-alanine (R05030, EC 6.3.5.13). Catalysed by lipid II isoglutaminyl synthase (glutamine-hydrolysing): EQG64_02930.
UDP-N-acetylmuramoyl-L-alanyl-gamma-D-glutamyl-meso-2,6-diaminopimelate + D-Alanyl-D-alanine => UDP-N-acetylmuramoyl-L-alanyl-D-glutamyl-6-carboxy-L-lysyl-D-alanyl-D-alanine. ATP + UDP-N-acetylmuramoyl-L-alanyl-gamma-D-glutamyl-meso-2,6-diaminopimelate + D-Alanyl-D-alanine <=> ADP + Orthophosphate + UDP-N-acetylmuramoyl-L-alanyl-D-glutamyl-6-carboxy-L-lysyl-D-alanyl-D-alanine (R04617, EC 6.3.2.10). Catalysed by UDP-N-acetylmuramoyl-tripeptide--D-alanyl-D-alanine ligase: murF.
UDP-N-acetylmuramoyl-L-alanyl-D-glutamyl-6-carboxy-L-lysyl-D-alanyl-D-alanine + di-trans,poly-cis-Undecaprenyl phosphate => Undecaprenyl-diphospho-N-acetylmuramoyl-L-alanyl-D-glutamyl-meso-2,6-diaminopimeloyl-D-alanyl-D-alanine. UDP-N-acetylmuramoyl-L-alanyl-D-glutamyl-6-carboxy-L-lysyl-D-alanyl-D-alanine + di-trans,poly-cis-Undecaprenyl phosphate <=> UMP + Undecaprenyl-diphospho-N-acetylmuramoyl-L-alanyl-D-glutamyl-meso-2,6-diaminopimeloyl-D-alanyl-D-alanine (R05630, EC 2.7.8.13). Catalysed by phospho-N-acetylmuramoyl-pentapeptide-transferase: EQG64_07205.
D-Alanine <=> D-Alanyl-D-alanine. ATP + 2 D-Alanine <=> ADP + Orthophosphate + D-Alanyl-D-alanine (R01150, EC 6.3.2.4). Catalysed by D-alanine-D-alanine ligase: EQG64_26310.
trans,trans-Farnesyl diphosphate => di-trans,poly-cis-Undecaprenyl diphosphate. trans,trans-Farnesyl diphosphate + 8 Isopentenyl diphosphate <=> di-trans,poly-cis-Undecaprenyl diphosphate + 8 Diphosphate (R06447, EC 2.5.1.31). Catalysed by undecaprenyl diphosphate synthase: EQG64_09520.
di-trans,poly-cis-Undecaprenyl diphosphate => di-trans,poly-cis-Undecaprenyl phosphate. di-trans,poly-cis-Undecaprenyl diphosphate + H2O <=> di-trans,poly-cis-Undecaprenyl phosphate + Orthophosphate (R05627, EC 3.6.1.27). Catalysed by undecaprenyl-diphosphatase: EQG64_03225; undecaprenyl-diphosphatase: EQG64_18690.

Other genes on the map:
EQG64_17025: FtsW/RodA/SpoVE family cell cycle protein [K03588; EC 2.4.99.28]
EQG64_24790: FtsW/RodA/SpoVE family cell cycle protein [K03588; EC 2.4.99.28]
rodA (EQG64_09890): rod shape-determining protein RodA [K05837; EC 2.4.99.28]
mrdA (EQG64_09895): penicillin-binding protein 2 [K05515; EC 3.4.16.4]
EQG64_07220: penicillin-binding protein 2 [K03587; EC 3.4.16.4]
EQG64_06165: penicillin-binding protein 2 [K05364]
EQG64_17030: penicillin-binding protein 2 [K05364]
EQG64_24785: penicillin-binding protein 2 [K05364]
EQG64_16220: D-alanyl-D-alanine carboxypeptidase [K07258; EC 3.4.16.4]
EQG64_16800: D-alanyl-D-alanine carboxypeptidase [K07258; EC 3.4.16.4]
EQG64_22250: D-alanyl-D-alanine carboxypeptidase [K07258; EC 3.4.16.4]

This pathway is Peptidoglycan biosynthesis - Streptomyces sp. S6.
KEGG pathway stry00550
Class: Metabolism > Glycan biosynthesis and metabolism
